KBase model GCF_000007365.1: Fatty acid biosynthesis
Organism: Buchnera aphidicola str. Sg (Schizaphis graminum)
26 reactions and 4 genes.
The model file names no subsystems; reactions are grouped by the subsystem or pathway that their identifiers have in BiGG, VMH, KEGG or MetaCyc, so a group may be only a fragment of its pathway.

- NADH + 2 H+ + (2E)-Dodecenoyl-[acp] → NAD + Dodecanoyl-ACP in the cytosol. Dodecanoyl-[acyl-carrier protein]:malonyl-CoA C-acyltransferase(decarboxylating, oxoacyl- and enoyl-reducing) (EC 1.3.1.9, 2.3.1.86), encoded by BUSG_RS01350. KEGG R04724.
- Dodecanoyl-ACP + Malonyl-acyl-carrierprotein- → CO2 + 3-oxotetradecanoyl-acp + ACP in the cytosol. dodecanoyl-[acyl-carrier-protein]:malonyl-[acyl-carrier-protein] C-acyltransferase (decarboxylating) (EC 2.3.1.179, 2.3.1.180, 2.3.1.41), encoded by BUSG_RS00460. KEGG R04726.
- NADP + HMA ⇌ NADPH + 3-oxotetradecanoyl-acp in the cytosol. (3R)-3-Hydroxytetradecanoyl-[acyl-carrier-protein]:NADP+ oxidoreductase (EC 1.1.1.100, 2.3.1.85, 2.3.1.86), encoded by fabG. KEGG R04566.
- CoA + H+ + hexadecanoyl-acp ⇌ Palmitoyl-CoA + ACP in the cytosol. [Acyl-carrier-protein] acetyltransferase, encoded by fabD.
- H+ + Malonyl-CoA + ACP ⇌ CoA + Malonyl-acyl-carrierprotein- in the cytosol. Malonyl-CoA:[acyl-carrier-protein] S-malonyltransferase (EC 2.3.1.39, 2.3.1.85, 2.3.1.86), encoded by fabD. KEGG R01626.
- Butyryl-ACP + Malonyl-acyl-carrierprotein- → CO2 + 3-Oxohexanoyl-[acp] + ACP in the cytosol. butyryl-[acyl-carrier protein]:malonyl-[acyl-carrier-protein] C-acyltransferase (decarboxylating) (EC 2.3.1.179, 2.3.1.180, 2.3.1.41), encoded by BUSG_RS00460. KEGG R04952.
- NADP + D-3-Hydroxyhexanoyl-[acp] ⇌ NADPH + 3-Oxohexanoyl-[acp] in the cytosol. (3R)-3-Hydroxyhexanoyl-[acyl-carrier-protein]:NADP+ oxidoreductase (EC 1.1.1.100, 2.3.1.85, 2.3.1.86), encoded by fabG. KEGG R04953.
- H2O + 2 NADP + CO2 + Myristoyl-ACP + ACP → 2 NADPH + 2 H+ + Dodecanoyl-ACP + Malonyl-acyl-carrierprotein- in the cytosol. fatty-acyl-ACP synthase (n-C14:0ACP), mitochondrial, no gene assigned.
- H+ + Hexanoyl-ACP + Malonyl-acyl-carrierprotein- → CO2 + 3-oxooctanoyl-acp + ACP in the cytosol. hexanoyl-[acyl-carrier protein]:malonyl-[acyl-carrier-protein] C-acyltransferase (decarboxylating) (EC 2.3.1.179, 2.3.1.180, 2.3.1.41), encoded by BUSG_RS00460. KEGG R04957.
- NADP + (R)-3-Hydroxyoctanoyl-[acyl-carrier protein] ⇌ NADPH + H+ + 3-oxooctanoyl-acp in the cytosol. (3R)-3-Hydroxyoctanoyl-[acyl-carrier-protein]:NADP+ oxidoreductase (EC 1.1.1.100, 2.3.1.85, 2.3.1.86), encoded by fabG. KEGG R04536.
- Decanoyl-ACP + Malonyl-acyl-carrierprotein- → CO2 + 3-oxododecanoyl-acp + ACP in the cytosol. Decanoyl-[acyl-carrier protein]:malonyl-[acyl-carrier-protein] C-acyltransferase (decarboxylating) (EC 2.3.1.179, 2.3.1.180, 2.3.1.41), encoded by BUSG_RS00460. KEGG R04963.
- NADP + D-3-Hydroxydodecanoyl-[acp] ⇌ NADPH + 3-oxododecanoyl-acp in the cytosol. (3R)-3-Hydroxydodecanoyl-[acyl-carrier-protein]:NADP+ oxidoreductase (EC 1.1.1.100, 2.3.1.85, 2.3.1.86), encoded by fabG. KEGG R04964.
- Malonyl-acyl-carrierprotein- + Acetyl-ACP → CO2 + Acetoacetyl-ACP + ACP in the cytosol. Acyl-[acyl-carrier-protein]:malonyl-[acyl-carrier-protein] C-acyltransferase (decarboxylating) (EC 2.3.1.179, 2.3.1.180, 2.3.1.41), encoded by BUSG_RS00460. KEGG R04355.
- NADP + (R)-3-Hydroxybutanoyl-[acyl-carrier protein] ⇌ NADPH + Acetoacetyl-ACP in the cytosol. (3R)-3-Hydroxybutanoyl-[acyl-carrier protein]:NADP+ oxidoreductase (EC 1.1.1.100, 2.3.1.85, 2.3.1.86), encoded by fabG. KEGG R04533.
- Myristoyl-ACP + Malonyl-acyl-carrierprotein- → CO2 + 3-oxohexadecanoyl-acp + ACP in the cytosol. Tetradecanoyl-[acyl-carrier protein]:malonyl-[acyl-carrier-protein] C-acyltransferase (decarboxylating) (EC 2.3.1.179, 2.3.1.180, 2.3.1.41), encoded by BUSG_RS00460. KEGG R04968.
- NADP + R-3-hydroxypalmitoyl-acyl-carrierprotein- ⇌ NADPH + 3-oxohexadecanoyl-acp in the cytosol. (3R)-3-Hydroxypalmitoyl-[acyl-carrier-protein]:NADP+ oxidoreductase (EC 1.1.1.100, 2.3.1.85, 2.3.1.86), encoded by fabG. KEGG R04543.
- Octanoyl-ACP + Malonyl-acyl-carrierprotein- → CO2 + 3-oxodecanoyl-acp + ACP in the cytosol. Octanoyl-[acyl-carrier protein]:malonyl-[acyl-carrier-protein] C-acyltransferase (decarboxylating) (EC 2.3.1.179, 2.3.1.180, 2.3.1.41), encoded by BUSG_RS00460. KEGG R04960.
- NADP + (R)-3-Hydroxydecanoyl-[acyl-carrier protein] ⇌ NADPH + H+ + 3-oxodecanoyl-acp in the cytosol. (3R)-3-Hydroxydecanoyl-[acyl-carrier-protein]:NADP+ oxidoreductase (EC 1.1.1.100, 2.3.1.85, 2.3.1.86), encoded by fabG. KEGG R04534.
- NADH + 2 H+ + (2E)-Decenoyl-[acp] → NAD + Decanoyl-ACP in the cytosol. Decanoyl-[acyl-carrier protein]:malonyl-CoA C-acyltransferase(decarboxylating, oxoacyl- and enoyl-reducing) (EC 1.3.1.9, 2.3.1.86), encoded by BUSG_RS01350. KEGG R04961.
- NADH + 2 H+ + But-2-enoyl-[acyl-carrier protein] → NAD + Butyryl-ACP in the cytosol. Butyryl-[acyl-carrier protein]:malonyl-CoA C-acyltransferase(decarboxylating, oxoacyl- and enoyl-reducing) (EC 1.3.1.9, 2.3.1.86), encoded by BUSG_RS01350. KEGG R04429.
- NADH + H+ + (2E)-Octadecenoyl-[acp] ⇌ NAD + Stearoyl-[acyl-carrier protein] in the cytosol. rxn07579 (EC 1.3.1.-, 1.3.1.9), encoded by BUSG_RS01350. KEGG R07765.
- NADH + H+ + (2E)-Octenoyl-[acp] → NAD + Octanoyl-ACP in the cytosol. Octanoyl-[acyl-carrier protein]:malonyl-CoA C-acyltransferase(decarboxylating, oxoacyl- and enoyl-reducing) (EC 1.3.1.9, 2.3.1.86), encoded by BUSG_RS01350. KEGG R04958.
- NADH + H+ + (2E)-Hexadecenoyl-[acp] → NAD + hexadecanoyl-acp in the cytosol. Hexadecanoyl-[acyl-carrier protein]:malonyl-CoA C-acyltransferase(decarboxylating, oxoacyl- and enoyl-reducing) (EC 1.3.1.9, 2.3.1.86), encoded by BUSG_RS01350. KEGG R04969.
- NADH + 2 H+ + (2E)-Tetradecenoyl-[acp] → NAD + Myristoyl-ACP in the cytosol. Tetradecanoyl-[acyl-carrier protein]:malonyl-CoA C-acyltransferase(decarboxylating, oxoacyl- and enoyl-reducing) (EC 1.3.1.9, 2.3.1.86), encoded by BUSG_RS01350. KEGG R04966.
- NADH + H+ + (2E)-Hexenoyl-[acp] → NAD + Hexanoyl-ACP in the cytosol. Hexanoyl-[acyl-carrier protein]:malonyl-CoA C-acyltransferase(decarboxylating, oxoacyl- and enoyl-reducing) (EC 1.3.1.9, 2.3.1.86), encoded by BUSG_RS01350. KEGG R04955.
- 2 H2O + NADP + Tetradecenoyl-CoA → NADPH + O2 + 2 H+ + Myristoyl-CoA in the cytosol. Myristicoyl-CoA desaturase (n-C14:0CoA -> n-C14:1CoA), no gene assigned.

Genes: BUSG_RS00460, BUSG_RS01350, fabD, fabG